One subsystem of 158787.0 (lanl/friendlyNets), a genome-scale metabolic model of Bifidobacterium scardovii: 14 reactions and 1 gene.
The model file names no subsystems; reactions are grouped by the subsystem or pathway that their identifiers have in BiGG, VMH, KEGG or MetaCyc, so a group may be only a fragment of its pathway.

reaction | equation | compartment | EC | gene rule | PMID
L-Glutamate:tRNA(Glu) ligase (AMP-forming) | tRNA-Glu + ATP + L-Glutamate -> L-Glutamyl-tRNA-Glu + PPi + AMP + H+ | cytosol | 6.1.1.17, 6.1.1.24 | KFI93926.1 or KFI93926.1 | -
5-aminolevulinate hydro-lyase (adding 5-aminolevulinate and cyclizing; porphobilinogen-forming) | 2 5-Aminolevulinate -> 2 H2O + H+ + Porphobilinogen | cytosol | 4.2.1.24 | - | -
porphobilinogen:(4-[2-carboxyethyl]-3-[carboxymethyl]pyrrol-2-yl)methyltransferase (hydrolysing) | 4 Porphobilinogen + H2O -> Hydroxymethylbilane + 4 NH3 | cytosol | 2.5.1.61, 4.3.1.8 | - | -
Hydroxymethylbilane hydro-lyase(cyclizing) | Hydroxymethylbilane -> UroporphyrinogenIII + H2O | cytosol | 4.2.1.75 | - | -
S-Adenosyl-L-methionine:uroporphyrin-III C-methyltransferase | 2 S-Adenosyl-L-methionine + UroporphyrinogenIII -> 2 S-Adenosyl-homocysteine + H+ + Precorrin 2 | cytosol | 2.1.1.107 | - | -
S-Adenosyl-L-methionine:uroporphyrin-III C-methyltransferase | Precorrin 2 + NAD -> Sirohydrochlorin + NADH + 2 H+ | cytosol | 1.3.1.76 | - | -
S-Adenosyl-L-methionine:uroporphyrin-III C-methyltransferase | Sirohydrochlorin + Fe2+ -> 2 H+ + Siroheme | cytosol | 4.99.1.4 | - | -
ATP:cobinamide Cobeta-adenosyltransferase | ATP + H+ + Cobinamide -> Triphosphate + Adenosyl cobinamide | cytosol | 2.5.1.17 | - | -
Adenosyl cobinamide kinase | Adenosyl cobinamide + ATP -> Adenosyl cobinamide phosphate + ADP + H+ | cytosol | 2.7.1.156 | - | -
Adenosyl cobinamide phosphate guanyltransferase | GTP + Adenosyl cobinamide phosphate -> Adenosylcobinamide-GDP + PPi + H+ | cytosol | 2.7.7.62 | - | -
Adenosylcobalamin 5'-phosphate synthase | alpha-Ribazole + Adenosylcobinamide-GDP -> H+ + GMP + Calomide | cytosol | 2.7.8.26 | - | -
Nicotinate-nucleotide:dimethylbenzimidazole phospho-D-ribosyltransferase | Nicotinate ribonucleotide + Dimethylbenzimidazole -> H+ + Niacin + alpha-Ribazole 5'-phosphate | cytosol | 2.4.2.21 | - | -
alpha-ribazole 5-phosphate phosphatase | alpha-Ribazole 5'-phosphate + H2O -> alpha-Ribazole + Phosphate | cytosol | 3.1.3.73 | - | -
7(1)-hydroxychlorophyll-a:NAD+ oxidoreductase | NAD + 7(1)-Hydroxychlorophyll a -> NADH + H+ + Chlorophyll b | cytosol | 1.1.1.294 | - | -

Subsystem: Porphyrin and chlorophyll metabolism